A KEGG organism pathway
Organism: Vibrio antiquarius (Prokaryotes > Bacteria > other Gammaproteobacteria > Vibrio) (part 2 of 3)
Projected from a reference pathway through KEGG orthologs, so not all of it need apply to this organism.

[Reaction sequence 14]
2. Prephenate <=> Phenylpyruvate. Prephenate <=> Phenylpyruvate + H2O + CO2 (R01373, EC 4.2.1.51, 4.2.1.91). Catalysed by cyclohexadienyl dehydratase: VEA_002034; chorismate mutase / prephenate dehydratase: VEA_004398.
3. Phenylpyruvate <=> L-Phenylalanine. L-Phenylalanine + 2-Oxoglutarate <=> Phenylpyruvate + L-Glutamate (R00694, EC 2.6.1.1, 2.6.1.57, 2.6.1.9). Catalysed by aspartate aminotransferase: VEA_000111; histidinol-phosphate aminotransferase: VEA_003847; aromatic-amino-acid transaminase: VEA_003143.

[Reaction sequence 15]
1. L-Serine <=> O-Acetyl-L-serine. L-Serine + Acetyl-CoA <=> O-Acetyl-L-serine + CoA (R00586, EC 2.3.1.30). Catalysed by serine O-acetyltransferase: VEA_002243.
2. O-Acetyl-L-serine + Hydrogen sulfide <=> L-Cysteine. O-Acetyl-L-serine + Hydrogen sulfide <=> L-Cysteine + Acetate (R00897, EC 2.5.1.47). Catalysed by cysteine synthase: VEA_004017, VEA_004156.

[Reaction sequence 16 (genes listed for only part of it)]
1. Dimethylallyl diphosphate + Isopentenyl diphosphate <=> Geranyl diphosphate. Dimethylallyl diphosphate + Isopentenyl diphosphate <=> Diphosphate + Geranyl diphosphate (R01658, EC 2.5.1.1). Catalysed by farnesyl diphosphate synthase: VEA_004257.
2. Geranyl diphosphate + Isopentenyl diphosphate <=> trans,trans-Farnesyl diphosphate. Geranyl diphosphate + Isopentenyl diphosphate <=> Diphosphate + trans,trans-Farnesyl diphosphate (R02003, EC 2.5.1.10). Catalysed by farnesyl diphosphate synthase: VEA_004257.
3. trans,trans-Farnesyl diphosphate + Isopentenyl diphosphate <=> Geranylgeranyl diphosphate. Reaction R02061. No gene is listed for this step.

[Reaction sequence 17 (genes listed for only part of it)]
1. L-Aspartate <=> 4-Phospho-L-aspartate. Reaction R00480 (VEA_002356, VEA_002522, VEA_003602, VEA_004457, VEA_002307), as in step 1 of reaction sequence 12.
2. 4-Phospho-L-aspartate <=> L-Aspartate 4-semialdehyde. Reaction R02291 (VEA_002872, VEA_002928), as in step 2 of reaction sequence 12.
3. L-Aspartate 4-semialdehyde <=> (2S,4S)-4-Hydroxy-2,3,4,5-tetrahydrodipicolinate. L-Aspartate 4-semialdehyde + Pyruvate <=> (2S,4S)-4-Hydroxy-2,3,4,5-tetrahydrodipicolinate + H2O (R10147, EC 4.3.3.7). Catalysed by 4-hydroxy-tetrahydrodipicolinate synthase: VEA_002793.
4. (2S,4S)-4-Hydroxy-2,3,4,5-tetrahydrodipicolinate <=> 2,3,4,5-Tetrahydrodipicolinate. 2,3,4,5-Tetrahydrodipicolinate + NAD+ + H2O <=> (2S,4S)-4-Hydroxy-2,3,4,5-tetrahydrodipicolinate + NADH + H+ (R04198, EC 1.17.1.8). Catalysed by 4-hydroxy-tetrahydrodipicolinate reductase: VEA_004481. Alternatively: 2,3,4,5-Tetrahydrodipicolinate + NADP+ + H2O <=> (2S,4S)-4-Hydroxy-2,3,4,5-tetrahydrodipicolinate + NADPH + H+ (R04199, EC 1.17.1.8). Catalysed by 4-hydroxy-tetrahydrodipicolinate reductase: VEA_004481.
5. 2,3,4,5-Tetrahydrodipicolinate <=> LL-2,6-Diaminoheptanedioate. Reaction R07613. No gene is listed for this step.
6. LL-2,6-Diaminoheptanedioate <=> meso-2,6-Diaminoheptanedioate (R02735, EC 5.1.1.7). Catalysed by diaminopimelate epimerase: VEA_002111.
7. meso-2,6-Diaminoheptanedioate <=> L-Lysine. meso-2,6-Diaminoheptanedioate <=> L-Lysine + CO2 (R00451, EC 4.1.1.20). Catalysed by diaminopimelate decarboxylase: VEA_001062, VEA_002110.

[Reaction sequence 18 (genes listed for only part of it)]
1. D-Ribulose 1,5-bisphosphate <=> 2-Phosphoglycolate + 3-Phospho-D-glycerate. Reaction R03140. No gene is listed for this step.
2. 2-Phosphoglycolate <=> Glycolate. 2-Phosphoglycolate + H2O <=> Glycolate + Orthophosphate (R01334, EC 3.1.3.18). Catalysed by phosphoglycolate phosphatase: VEA_002270.
3. Glycolate + Oxygen <=> Glyoxylate + Hydrogen peroxide. Reaction R00475. No gene is listed for this step.
4. Hydrogen peroxide <=> Oxygen. 2 Hydrogen peroxide <=> Oxygen + 2 H2O (R00009, EC 1.11.1.6). Catalysed by catalase: VEA_001311.
5. From the product of step 3: Glyoxylate + L-Glutamate <=> 2-Oxoglutarate + Glycine. Glycine + 2-Oxoglutarate <=> Glyoxylate + L-Glutamate (R00372, EC 2.6.1.44, 2.6.1.-). Catalysed by alanine-glyoxylate transaminase / serine-glyoxylate transaminase / serine-pyruvate transaminase: VEA_002358; 2-aminoadipate transaminase: VEA_000612.
* Alternative to step 5: Glyoxylate => Glycine. L-Alanine + Glyoxylate <=> Pyruvate + Glycine (R00369, EC 2.6.1.44, 2.6.1.-). Catalysed by alanine-glyoxylate transaminase / serine-glyoxylate transaminase / serine-pyruvate transaminase: VEA_002358; 2-aminoadipate transaminase: VEA_000612.
6. Glycine <=> L-Serine. 5,10-Methylenetetrahydrofolate + Glycine + H2O <=> Tetrahydrofolate + L-Serine (R00945, EC 2.1.2.1). Catalysed by glycine hydroxymethyltransferase: VEA_000232, VEA_004230.
7. L-Serine + Glyoxylate <=> Hydroxypyruvate + Glycine (R00588, EC 2.6.1.45). Catalysed by alanine-glyoxylate transaminase / serine-glyoxylate transaminase / serine-pyruvate transaminase: VEA_002358.
8. Hydroxypyruvate <=> D-Glycerate. D-Glycerate + NAD+ <=> Hydroxypyruvate + NADH + H+ (R01388, EC 1.1.1.29). Catalysed by glycerate dehydrogenase: VEA_002395.
9. D-Glycerate <=> 3-Phospho-D-glycerate. Reaction R01514. No gene is listed for this step.
10. From the product of step 7: Glycine <=> Ammonia. Glycine + Tetrahydrofolate + NAD+ <=> 5,10-Methylenetetrahydrofolate + Ammonia + CO2 + NADH + H+ (R01221, EC 1.4.1.27). Catalysed by glycine cleavage system P protein (glycine dehydrogenase): VEA_000234; dihydrolipoyl dehydrogenase: VEA_002318, VEA_002552; glycine cleavage system T protein (aminomethyltransferase): VEA_000230; glycine cleavage system H protein: VEA_000233.

[Reaction sequence 19 (genes listed for only part of it)]
1. L-Glutamyl-tRNA(Glu) <=> (S)-4-Amino-5-oxopentanoate. Reaction R04109 (VEA_004204), as in step 2 of reaction sequence 1.
2. (S)-4-Amino-5-oxopentanoate <=> 5-Aminolevulinate. Reaction R02272 (VEA_002591), as in step 3 of reaction sequence 1.
3. 5-Aminolevulinate <=> Porphobilinogen. Reaction R00036 (VEA_001919), as in step 4 of reaction sequence 1.
4. Porphobilinogen <=> Hydroxymethylbilane. Reaction R00084 (VEA_002106), as in step 5 of reaction sequence 1.
5. Hydroxymethylbilane <=> Uroporphyrinogen III. Reaction R03165 (VEA_002105), as in step 6 of reaction sequence 1.
6. Uroporphyrinogen III <=> Precorrin 2. 2 S-Adenosyl-L-methionine + Uroporphyrinogen III <=> 2 S-Adenosyl-L-homocysteine + Precorrin 2 (R03194, EC 2.1.1.107). Catalysed by uroporphyrin-III C-methyltransferase: VEA_000072, VEA_001603, VEA_001708; uroporphyrin-III C-methyltransferase: VEA_002104.
7. Precorrin 2 <=> Sirohydrochlorin. Precorrin 2 + NAD+ <=> Sirohydrochlorin + NADH + H+ (R03947, EC 1.3.1.76). Catalysed by precorrin-2 dehydrogenase: VEA_003419.
8. Sirohydrochlorin <=> Siroheme. Reaction R02864. No gene is listed for this step.

[Reaction sequence 20]
1. L-Valine <=> 3-Methyl-2-oxobutanoic acid. Reaction R01214 (VEA_002039), as in step 5 of reaction sequence 2.
2. 3-Methyl-2-oxobutanoic acid <=> 2-Dehydropantoate. 5,10-Methylenetetrahydrofolate + 3-Methyl-2-oxobutanoic acid + H2O <=> Tetrahydrofolate + 2-Dehydropantoate (R01226, EC 2.1.2.11). Catalysed by 3-methyl-2-oxobutanoate hydroxymethyltransferase: VEA_002561.
3. 2-Dehydropantoate <=> (R)-Pantoate. (R)-Pantoate + NADP+ <=> 2-Dehydropantoate + NADPH + H+ (R02472, EC 1.1.1.169). Catalysed by 2-dehydropantoate 2-reductase: VEA_002696.
4. New starting compound: L-Aspartate <=> beta-Alanine. L-Aspartate <=> beta-Alanine + CO2 (R00489, EC 4.1.1.11). Catalysed by aspartate 1-decarboxylase: VEA_003759.
5. (R)-Pantoate + beta-Alanine <=> Pantothenate. ATP + (R)-Pantoate + beta-Alanine <=> AMP + Diphosphate + Pantothenate (R02473, EC 6.3.2.1). Catalysed by pantoate--beta-alanine ligase: VEA_002560.

[Reaction sequence 21 (genes listed for only part of it)]
1. Ammonia <=> L-Glutamine. ATP + L-Glutamate + Ammonia <=> ADP + Orthophosphate + L-Glutamine (R00253, EC 6.3.1.2). Catalysed by glutamine synthetase: VEA_001905.
2. L-Glutamine <=> Carbamoyl phosphate. 2 ATP + L-Glutamine + HCO3- + H2O <=> 2 ADP + Orthophosphate + L-Glutamate + Carbamoyl phosphate (R00575, EC 6.3.5.5). Catalysed by carbamoyl-phosphate synthase large subunit: VEA_004478; carbamoyl-phosphate synthase small subunit: VEA_004479.
3. Carbamoyl phosphate <=> L-Citrulline. Carbamoyl phosphate + L-Ornithine <=> Orthophosphate + L-Citrulline (R01398, EC 2.1.3.3). Catalysed by ornithine carbamoyltransferase: VEA_002420.
4. L-Citrulline <=> N-(L-Arginino)succinate. ATP + L-Citrulline + L-Aspartate <=> AMP + Diphosphate + N-(L-Arginino)succinate (R01954, EC 6.3.4.5). Catalysed by argininosuccinate synthase: VEA_002314.
5. N-(L-Arginino)succinate <=> L-Arginine. N-(L-Arginino)succinate <=> Fumarate + L-Arginine (R01086, EC 4.3.2.1). Catalysed by argininosuccinate lyase / amino-acid N-acetyltransferase: VEA_002315.
6. L-Arginine <=> CO2 + Ammonia. Reaction R13308. No gene is listed for this step.

[Reaction sequence 22 (genes listed for only part of it)]
1. D-Glucose 1-phosphate <=> ADP-glucose. ATP + D-Glucose 1-phosphate <=> Diphosphate + ADP-glucose (R00948, EC 2.7.7.27). Catalysed by glucose-1-phosphate adenylyltransferase: VEA_000209, VEA_003947.
2. ADP-glucose <=> Amylose. ADP-glucose + Amylose <=> ADP + Amylose (R02421, EC 2.4.1.21). Catalysed by starch synthase: VEA_003946.
3. Amylose <=> Starch (R02110, EC 2.4.1.18). Catalysed by 1,4-alpha-glucan branching enzyme: VEA_001105.
4. Starch <=> Maltodextrin. Starch + n H2O <=> (n+1) Maltodextrin (R11261, EC 3.2.1.68). Catalysed by isoamylase: VEA_001083.
5. Maltodextrin <=> 1-alpha-D-[(1->4)-alpha-D-Glucosyl](n-1)-alpha-D-glucopyranoside. Reaction R01824. No gene is listed for this step.
6. 1-alpha-D-[(1->4)-alpha-D-Glucosyl](n-1)-alpha-D-glucopyranoside <=> alpha,alpha-Trehalose. Reaction R11256. No gene is listed for this step.

[Reaction sequence 23 (genes listed for only part of it)]
1. D-Glucose 1-phosphate <=> dTDP-glucose. dTTP + D-Glucose 1-phosphate <=> Diphosphate + dTDP-glucose (R02328, EC 2.7.7.24). Catalysed by glucose-1-phosphate thymidylyltransferase: VEA_001807.
2. dTDP-glucose <=> dTDP-4-oxo-6-deoxy-D-glucose. dTDP-glucose <=> dTDP-4-oxo-6-deoxy-D-glucose + H2O (R06513, EC 4.2.1.46). Catalysed by dTDP-glucose 4,6-dehydratase: VEA_001808.
3. dTDP-4-oxo-6-deoxy-D-glucose <=> dTDP-4-dehydro-beta-L-rhamnose. Reaction R06514. No gene is listed for this step.
4. dTDP-4-dehydro-beta-L-rhamnose <=> dTDP-L-rhamnose. Reaction R02777. No gene is listed for this step.

[Further reactions]
* 3-Oxo-OPC8-CoA <=> OPC6-CoA. OPC6-CoA + Acetyl-CoA <=> CoA + 3-Oxo-OPC8-CoA (R07891, EC 2.3.1.16). Catalysed by acetyl-CoA acyltransferase: VEA_001989, VEA_002856.
* 3-Oxo-OPC6-CoA <=> OPC4-CoA. OPC4-CoA + Acetyl-CoA <=> CoA + 3-Oxo-OPC6-CoA (R07895, EC 2.3.1.16). Catalysed by acetyl-CoA acyltransferase: VEA_001989, VEA_002856.
* 3-Oxo-OPC4-CoA <=> (+)-7-Isojasmonic acid CoA. (+)-7-Isojasmonic acid CoA + Acetyl-CoA <=> CoA + 3-Oxo-OPC4-CoA (R07899, EC 2.3.1.16). Catalysed by acetyl-CoA acyltransferase: VEA_001989, VEA_002856.
* Acetyl-CoA <=> Acetoacetyl-CoA. 2 Acetyl-CoA <=> CoA + Acetoacetyl-CoA (R00238, EC 2.3.1.16, 2.3.1.9). Catalysed by acetyl-CoA C-acetyltransferase: VEA_000375, VEA_000519, VEA_001545; acetyl-CoA acyltransferase: VEA_001989, VEA_002856.
* (S)-3-Hydroxy-3-methylglutaryl-CoA <=> (R)-Mevalonate. (R)-Mevalonate + CoA + 2 NADP+ <=> (S)-3-Hydroxy-3-methylglutaryl-CoA + 2 NADPH + 2 H+ (R02082, EC 1.1.1.34). Catalysed by hydroxymethylglutaryl-CoA reductase (NADPH): VEA_000087.
* trans-Anhydromevalonate 5-phosphate <=> Isopentenyl phosphate. trans-Anhydromevalonate 5-phosphate <=> Isopentenyl phosphate + CO2 (R12895, EC 4.1.1.126). Catalysed by flavin prenyltransferase: VEA_001687.
* D-Fructose 6-phosphate <=> D-Mannose 6-phosphate. D-Mannose 6-phosphate <=> D-Fructose 6-phosphate (R00772, EC 5.3.1.8). Catalysed by mannose-6-phosphate isomerase: VEA_000088, VEA_001304.
* D-Mannose 6-phosphate <=> D-Mannose 1-phosphate (R01818, EC 5.4.2.8). Catalysed by phosphomannomutase: VEA_001444.
* Anthraniloyl-CoA <=> 2-Methylquinolin-4-ol. Anthraniloyl-CoA + 2 Malonyl-CoA <=> 2-Methylquinolin-4-ol + 3 CO2 + 3 CoA (R12049, EC 2.3.1.-). Catalysed by acyl carrier protein: VEA_002997, VEA_004064, VEA_004065.
* Indoleglycerol phosphate <=> Indole. Indoleglycerol phosphate <=> Indole + D-Glyceraldehyde 3-phosphate (R02340, EC 4.2.1.20). Catalysed by tryptophan synthase alpha chain: VEA_003083; tryptophan synthase beta chain: VEA_001499, VEA_003084.
* L-Methionine <=> S-Adenosyl-L-methionine. Orthophosphate + Diphosphate + S-Adenosyl-L-methionine <=> ATP + L-Methionine + H2O (R00177, EC 2.5.1.6). Catalysed by S-adenosylmethionine synthetase: VEA_002467.
* Prephenate <=> L-Arogenate. Oxaloacetate + L-Arogenate <=> L-Aspartate + Prephenate (R01731, EC 2.6.1.57). Catalysed by aromatic-amino-acid transaminase: VEA_003143.
* L-Arogenate <=> L-Phenylalanine. L-Arogenate <=> L-Phenylalanine + H2O + CO2 (R00691, EC 4.2.1.51, 4.2.1.91). Catalysed by cyclohexadienyl dehydratase: VEA_002034; chorismate mutase / prephenate dehydratase: VEA_004398.
* L-Lysine <=> Cadaverine. L-Lysine <=> Cadaverine + CO2 (R00462, EC 4.1.1.18). Catalysed by lysine decarboxylase: VEA_002189.
* L-Glutamate + L-Cysteine => gamma-L-Glutamyl-L-cysteine. ATP + L-Glutamate + L-Cysteine <=> ADP + Orthophosphate + gamma-L-Glutamyl-L-cysteine (R00894, EC 6.3.2.2). Catalysed by glutamate---cysteine ligase: VEA_002530.
* trans,trans-Farnesyl diphosphate <=> di-trans,poly-cis-Undecaprenyl diphosphate. trans,trans-Farnesyl diphosphate + 8 Isopentenyl diphosphate <=> di-trans,poly-cis-Undecaprenyl diphosphate + 8 Diphosphate (R06447, EC 2.5.1.31). Catalysed by undecaprenyl diphosphate synthase: VEA_002750.
* trans,trans-Farnesyl diphosphate <=> all-trans-Octaprenyl diphosphate. trans,trans-Farnesyl diphosphate + 5 Isopentenyl diphosphate <=> all-trans-Octaprenyl diphosphate + 5 Diphosphate (R09248, EC 2.5.1.90). Catalysed by octaprenyl-diphosphate synthase: VEA_001674.
* Acyl-carrier protein + Malonyl-CoA <=> Malonyl-[acyl-carrier protein]. Malonyl-CoA + Acyl-carrier protein <=> CoA + Malonyl-[acyl-carrier protein] (R01626, EC 2.3.1.39). Catalysed by [acyl-carrier-protein] S-malonyltransferase: VEA_002995.
* Acetyl-CoA <=> Malonyl-CoA. ATP + Acetyl-CoA + HCO3- <=> ADP + Orthophosphate + Malonyl-CoA (R00742, EC 6.4.1.2). Catalysed by acetyl-CoA carboxylase, biotin carboxylase subunit: VEA_002196; acetyl-CoA carboxylase carboxyl transferase subunit alpha: VEA_002763; acetyl-CoA carboxylase carboxyl transferase subunit beta: VEA_001370, VEA_002875; acetyl-CoA carboxylase biotin carboxyl carrier protein: VEA_002197.
* Acetaldehyde <=> Acetate. Acetaldehyde + NAD+ + H2O <=> Acetate + NADH + H+ (R00710, EC 1.2.1.3). Catalysed by aldehyde dehydrogenase (NAD+): VEA_001293.
* Acetate <=> Acetyl-CoA. ATP + Acetate + CoA <=> AMP + Diphosphate + Acetyl-CoA (R00235, EC 6.2.1.1). Catalysed by acetyl-CoA synthetase: VEA_002199.
* Propanoyl-CoA + Acetyl-CoA <=> 2-Methylacetoacetyl-CoA. Propanoyl-CoA + Acetyl-CoA <=> CoA + 2-Methylacetoacetyl-CoA (R00927, EC 2.3.1.16). Catalysed by acetyl-CoA acyltransferase: VEA_001989, VEA_002856.
* Acetaldehyde <=> Acetate. Acetaldehyde + NADP+ + H2O <=> Acetate + NADPH + H+ (R00711, EC 1.2.1.-). Catalysed by aldehyde dehydrogenase: VEA_003330.
* Malonyl-CoA <=> Dodecanoyl-[acyl-carrier protein]. Malonyl-CoA + Acetyl-CoA <=> Dodecanoyl-[acyl-carrier protein] (R11671). Catalysed by 3-oxoacyl-[acyl-carrier protein] reductase: VEA_000369, VEA_000603, VEA_001551, VEA_002996, VEA_003354, VEA_004077; [acyl-carrier-protein] S-malonyltransferase: VEA_002995.
* L-Aspartate <=> Oxaloacetate. L-Aspartate + 2-Oxoglutarate <=> Oxaloacetate + L-Glutamate (R00355, EC 2.6.1.1). Catalysed by aspartate aminotransferase: VEA_000111.
* Oxaloacetate <=> Phosphoenolpyruvate. ATP + Oxaloacetate <=> ADP + Phosphoenolpyruvate + CO2 (R00341, EC 4.1.1.49). Catalysed by phosphoenolpyruvate carboxykinase (ATP): VEA_001896.
* Phosphoenolpyruvate + Glycerone <=> Pyruvate + Glycerone phosphate (R01012, EC 2.7.1.121). Catalysed by phosphoenolpyruvate---glycerone phosphotransferase subunit DhaK: VEA_001638.
* Pyruvate <=> Phosphoenolpyruvate. ATP + Pyruvate + H2O <=> AMP + Phosphoenolpyruvate + Orthophosphate (R00199, EC 2.7.9.2). Catalysed by pyruvate, water dikinase: VEA_000648.
* Pyruvate <=> Phosphoenolpyruvate. ATP + Pyruvate <=> ADP + Phosphoenolpyruvate (R00200, EC 2.7.1.40). Catalysed by pyruvate kinase: VEA_001645, VEA_003011.
* Pyruvate <=> Acetyl-CoA. Pyruvate + CoA + NAD+ <=> Acetyl-CoA + CO2 + NADH + H+ (R00209, EC 1.2.1.104). Catalysed by pyruvate dehydrogenase E1 component: VEA_002550; dihydrolipoyl dehydrogenase: VEA_002318, VEA_002552; pyruvate dehydrogenase E2 component (dihydrolipoyllysine-residue acetyltransferase): VEA_002551.
* Pyruvate <=> Acetyl-CoA. 2 Reduced ferredoxin + Acetyl-CoA + CO2 + 2 H+ <=> 2 Oxidized ferredoxin + Pyruvate + CoA (R01196, EC 1.2.7.11). Catalysed by 2-oxoglutarate/2-oxoacid ferredoxin oxidoreductase subunit alpha: VEA_000459; 2-oxoglutarate/2-oxoacid ferredoxin oxidoreductase subunit beta: VEA_000460.
* 4-Coumarate <=> 4-Hydroxystyrene. 4-Coumarate <=> 4-Hydroxystyrene + CO2 (R02952, EC 4.1.1.102). Catalysed by flavin prenyltransferase: VEA_001687.
* Sinapyl alcohol <=> Syringyl lignin (R03919, EC 1.11.1.21). Catalysed by catalase-peroxidase: VEA_000266.
* L-Tyrosine <=> 3-(4-Hydroxyphenyl)pyruvate. L-Tyrosine + 2-Oxoglutarate <=> 3-(4-Hydroxyphenyl)pyruvate + L-Glutamate (R00734, EC 2.6.1.1, 2.6.1.57, 2.6.1.9). Catalysed by aspartate aminotransferase: VEA_000111; histidinol-phosphate aminotransferase: VEA_003847; aromatic-amino-acid transaminase: VEA_003143.
* Coniferyl alcohol <=> Guaiacyl lignin (R02596, EC 1.11.1.21). Catalysed by catalase-peroxidase: VEA_000266.
* 4-Coumaryl alcohol <=> p-Hydroxyphenyl lignin (R04007, EC 1.11.1.21). Catalysed by catalase-peroxidase: VEA_000266.
* Dimethylallyl diphosphate <=> tRNA containing 6-isopentenyladenosine. Dimethylallyl diphosphate + tRNA adenine <=> Diphosphate + tRNA containing 6-isopentenyladenosine (R01122, EC 2.5.1.75). Catalysed by tRNA dimethylallyltransferase: VEA_002258.
* Dimethylallyl diphosphate <=> 1-Hydroxy-2-methyl-2-butenyl 4-diphosphate. Dimethylallyl diphosphate + 2 Oxidized ferredoxin + H2O <=> 1-Hydroxy-2-methyl-2-butenyl 4-diphosphate + 2 Reduced ferredoxin + 2 H+ (R08210, EC 1.17.7.4). Catalysed by 4-hydroxy-3-methylbut-2-en-1-yl diphosphate reductase: VEA_004416.
* Menaquinone <=> Menaquinol. Menaquinone + H+ + NADH <=> Menaquinol + NAD+ (R02964, EC 1.6.5.2). Catalysed by NAD(P)H dehydrogenase (quinone): VEA_001005, VEA_002786.
* Phylloquinol <=> Phylloquinone. Phylloquinone + NADH + H+ <=> Phylloquinol + NAD+ (R03816, EC 1.6.5.2). Catalysed by NAD(P)H dehydrogenase (quinone): VEA_001005, VEA_002786.
* (S)-2-Acetolactate <=> (R)-Acetoin. (S)-2-Acetolactate <=> (R)-Acetoin + CO2 (R02948, EC 4.1.1.5). Catalysed by acetolactate decarboxylase: VEA_000393.
* Diacetyl <=> (S)-Acetoin. Diacetyl + NADH + H+ <=> (S)-Acetoin + NAD+ (R09078, EC 1.1.1.304). Catalysed by meso-butanediol dehydrogenase / (S,S)-butanediol dehydrogenase / diacetyl reductase: VEA_000395.
* L-Valine <=> 3-Methyl-2-oxobutanoic acid. L-Valine + Pyruvate <=> 3-Methyl-2-oxobutanoic acid + L-Alanine (R01215, EC 2.6.1.66). Catalysed by valine--pyruvate aminotransferase: VEA_002002; alanine-synthesizing transaminase: VEA_004034.
* 2-Oxoglutarate <=> Succinyl-CoA. 2 Reduced ferredoxin + Succinyl-CoA + CO2 + 2 H+ <=> 2 Oxidized ferredoxin + 2-Oxoglutarate + CoA (R01197, EC 1.2.7.11, 1.2.7.3). Catalysed by 2-oxoglutarate/2-oxoacid ferredoxin oxidoreductase subunit alpha: VEA_000459; 2-oxoglutarate/2-oxoacid ferredoxin oxidoreductase subunit beta: VEA_000460.
* 2-Oxoglutarate <=> Succinyl-CoA. 2-Oxoglutarate + CoA + NAD+ <=> Succinyl-CoA + CO2 + NADH + H+ (R08549, EC 1.2.1.105). Catalysed by 2-oxoglutarate dehydrogenase E1 component: VEA_004112; dihydrolipoyl dehydrogenase: VEA_002318, VEA_002552; 2-oxoglutarate dehydrogenase E2 component (dihydrolipoamide succinyltransferase): VEA_004111.
* L-Glutamate <=> 2-Oxoglutarate. 2 L-Glutamate + NADP+ <=> L-Glutamine + 2-Oxoglutarate + NADPH + H+ (R00114, EC 1.4.1.13). Catalysed by glutamate synthase (NADPH) large chain: VEA_004466, VEA_004468; glutamate synthase (NADPH) small chain: VEA_004467, VEA_004469.
* L-Glutamate <=> L-Glutamyl 5-phosphate. ATP + L-Glutamate <=> ADP + L-Glutamyl 5-phosphate (R00239, EC 2.7.2.11). Catalysed by glutamate 5-kinase: VEA_004268.
* L-Glutamate <=> N-Acetyl-L-glutamate. Acetyl-CoA + L-Glutamate <=> CoA + N-Acetyl-L-glutamate (R00259, EC 2.3.1.1). Catalysed by argininosuccinate lyase / amino-acid N-acetyltransferase: VEA_002315; amino-acid N-acetyltransferase: VEA_002688; N-acetylglutamate synthase: VEA_003177.
* N-Acetyl-L-glutamate <=> N-Acetyl-L-glutamate 5-phosphate. ATP + N-Acetyl-L-glutamate <=> ADP + N-Acetyl-L-glutamate 5-phosphate (R02649, EC 2.7.2.8). Catalysed by acetylglutamate kinase: VEA_002313.
* L-Glutamate + L-Aspartate 4-semialdehyde <=> 2-Oxoglutarate + L-2,4-Diaminobutanoate (R06977, EC 2.6.1.76). Catalysed by diaminobutyrate-2-oxoglutarate transaminase: VEA_003101, VEA_003604.
* Uroporphyrinogen I <=> Coproporphyrinogen I. Uroporphyrinogen I <=> Coproporphyrinogen I + 4 CO2 (R04972, EC 4.1.1.37). Catalysed by uroporphyrinogen decarboxylase: VEA_002177.
* Heme <=> Heme O. Heme + H2O + trans,trans-Farnesyl diphosphate <=> Heme O + Diphosphate (R07411, EC 2.5.1.141). Catalysed by heme o synthase: VEA_001453, VEA_001557.
* Heme O <=> Heme A. Heme O + H2O + 2 Acceptor <=> Heme A + 2 Reduced acceptor (R07412, EC 1.17.99.9). Catalysed by heme a synthase: VEA_001452.
* Heme <=> Biliverdin-IX-delta. Heme + 3 Reduced acceptor + 3 Oxygen <=> Biliverdin-IX-delta + CO + Fe2+ + 3 Acceptor + 3 H2O (R11816, EC 1.14.99.58). Catalysed by heme oxygenase (biliverdin-IX-beta and delta-forming): VEA_001358.
* 3-Phospho-D-glycerate <=> 3-Phospho-D-glyceroyl phosphate. ATP + 3-Phospho-D-glycerate <=> ADP + 3-Phospho-D-glyceroyl phosphate (R01512, EC 2.7.2.3). Catalysed by phosphoglycerate kinase: VEA_002472.
* 3-Phospho-D-glycerate <=> 3-Phosphonooxypyruvate. 3-Phospho-D-glycerate + NAD+ <=> 3-Phosphonooxypyruvate + NADH + H+ (R01513, EC 1.1.1.95). Catalysed by D-3-phosphoglycerate dehydrogenase / 2-oxoglutarate reductase: VEA_002479.
* L-Serine <=> Pyruvate. L-Serine <=> Pyruvate + Ammonia (R00220, EC 4.3.1.17, 4.3.1.19). Catalysed by L-serine dehydratase: VEA_000749, VEA_003155; threonine dehydratase: VEA_000638, VEA_002037.
* L-Serine <=> O-Phospho-L-serine. O-Phospho-L-serine + H2O <=> L-Serine + Orthophosphate (R00582, EC 3.1.3.3). Catalysed by phosphoserine phosphatase: VEA_002634.
* O-Phospho-L-serine <=> 3-Phosphonooxypyruvate. O-Phospho-L-serine + 2-Oxoglutarate <=> 3-Phosphonooxypyruvate + L-Glutamate (R04173, EC 2.6.1.52). Catalysed by phosphoserine aminotransferase: VEA_003748.
* L-Cystathionine <=> L-Homocysteine. L-Cystathionine + H2O <=> L-Homocysteine + Ammonia + Pyruvate (R01286, EC 4.4.1.13). Catalysed by cysteine-S-conjugate beta-lyase: VEA_003805.
* L-Homocysteine <=> L-Methionine. 5-Methyltetrahydrofolate + L-Homocysteine <=> Tetrahydrofolate + L-Methionine (R00946, EC 2.1.1.13). Catalysed by 5-methyltetrahydrofolate--homocysteine methyltransferase: VEA_002355.
* 2-(2'-Methylthio)ethylmalic acid <=> 3-(2'-Methylthio)ethylmalic acid (R08620, EC 4.2.1.170). Catalysed by 3-isopropylmalate/(R)-2-methylmalate dehydratase large subunit: VEA_001658.
* 2-Oxo-5-methylthiopentanoic acid <=> Homomethionine. 2-Oxo-5-methylthiopentanoic acid + L-Amino acid <=> Homomethionine + 2-Oxo acid (R08622, EC 2.6.1.-). Catalysed by branched-chain amino acid aminotransferase: VEA_002039.
* L-Homocysteine <=> L-Methionine. 5-Methyltetrahydropteroyltri-L-glutamate + L-Homocysteine <=> Tetrahydropteroyltri-L-glutamate + L-Methionine (R04405, EC 2.1.1.14). Catalysed by 5-methyltetrahydropteroyltriglutamate--homocysteine methyltransferase: VEA_003054, VEA_003071.
* D-Glycerate <=> 2-Phospho-D-glycerate. D-Glycerate + ATP <=> 2-Phospho-D-glycerate + ADP (R08572, EC 2.7.1.165). Catalysed by glycerate 2-kinase: VEA_000882.
* 2-Phospho-D-glycerate <=> Phosphoenolpyruvate. 2-Phospho-D-glycerate <=> Phosphoenolpyruvate + H2O (R00658, EC 4.2.1.11). Catalysed by enolase 1/2/3: VEA_002507.
* 2-Phospho-D-glycerate <=> 3-Phospho-D-glycerate (R01518, EC 5.4.2.12). Catalysed by 2,3-bisphosphoglycerate-independent phosphoglycerate mutase: VEA_002247.
* Ammonia <=> L-Glutamine. L-Glutamine + H2O <=> L-Glutamate + Ammonia (R00256, EC 3.5.1.2, 6.3.5.5). Catalysed by glutaminase: VEA_002449; carbamoyl-phosphate synthase large subunit: VEA_004478; carbamoyl-phosphate synthase small subunit: VEA_004479.
* L-Proline <=> (S)-1-Pyrroline-5-carboxylate. L-Proline + NAD+ <=> (S)-1-Pyrroline-5-carboxylate + NADH + H+ (R01248, EC 1.5.1.2). Catalysed by pyrroline-5-carboxylate reductase: VEA_002455.
* L-Proline <=> (S)-1-Pyrroline-5-carboxylate. L-Proline + NADP+ <=> (S)-1-Pyrroline-5-carboxylate + NADPH + H+ (R01251, EC 1.5.1.2). Catalysed by pyrroline-5-carboxylate reductase: VEA_002455.
* L-Proline <=> (S)-1-Pyrroline-5-carboxylate. L-Proline + Quinone <=> (S)-1-Pyrroline-5-carboxylate + Hydroquinone (R01253, EC 1.5.5.2). Catalysed by RHH-type transcriptional regulator, proline utilization regulon repressor / proline dehydrogenase / delta 1-pyrroline-5-carboxylate dehydrogenase: VEA_001017.
* ATP + Glycerol <=> ADP + sn-Glycerol 3-phosphate (R00847, EC 2.7.1.30). Catalysed by glycerol kinase: VEA_002675.
* Links Glycerol and Glycerone. Glycerol + NAD+ <=> Glycerone + NADH + H+ (R01034, EC 1.1.1.6). Catalysed by glycerol dehydrogenase: VEA_001639.
* Links D-Glyceraldehyde and D-Glycerate. D-Glyceraldehyde + NAD+ + H2O <=> D-Glycerate + NADH + H+ (R01752, EC 1.2.1.3). Catalysed by aldehyde dehydrogenase (NAD+): VEA_001293.
* Links Triacylglycerol and 1,2-Diacyl-sn-glycerol. Triacylglycerol + H2O <=> 1,2-Diacyl-sn-glycerol + Fatty acid (R02250, EC 3.1.1.3). Catalysed by triacylglycerol lipase: VEA_003806, VEA_004314.
* CDP-diacylglycerol <=> Phosphatidylserine. CDP-diacylglycerol + L-Serine <=> CMP + Phosphatidylserine (R01800, EC 2.7.8.8). Catalysed by CDP-diacylglycerol---serine O-phosphatidyltransferase: VEA_002160.
* Phosphatidylserine <=> Phosphatidylethanolamine. Phosphatidylserine <=> Phosphatidylethanolamine + CO2 (R02055, EC 4.1.1.65). Catalysed by phosphatidylserine decarboxylase: VEA_002250.
* Phosphatidate <=> CDP-diacylglycerol. CTP + Phosphatidate <=> Diphosphate + CDP-diacylglycerol (R01799, EC 2.7.7.41). Catalysed by phosphatidate cytidylyltransferase: VEA_002751.
* Phosphatidate <=> 1-Acyl-sn-glycerol 3-phosphate. Phosphatidate + CoA <=> 1-Acyl-sn-glycerol 3-phosphate + Acyl-CoA (R02241, EC 2.3.1.51). Catalysed by 1-acyl-sn-glycerol-3-phosphate acyltransferase: VEA_002416.

Name of this pathway: Biosynthesis of secondary metabolites - Vibrio antiquarius
KEGG pathway vex01110
